One subsystem of AGORA 1.03 Bacillus fordii DSM 16014, a genome-scale metabolic model of Bacillus fordii DSM 16014: 11 reactions and 14 genes.

1. 4-Hydroxy-L-threonine synthase, EC 4.2.3, 4.2.3.1
   Water + O-Phospho-4-hydroxy-L-threonine -> 4-Hydroxy-L-threonine + hydrogenphosphate  (cytosol)
   Genes: g.29556.CDS.1755 or g.29556.CDS.3500

2. Erythrose 4-phosphate dehydrogenase, EC 1.2.1.72
   D-Erythrose 4-phosphate + Water + Nicotinamide adenine dinucleotide <-> 4-Phospho-D-erythronate + 2 proton + Nicotinamide adenine dinucleotide - reduced  (cytosol)
   Genes: 1121090.3.peg.1761

3. Erythronate 4-phosphate (4per) dehydrogenase, EC 1.1.1.290
   4-Phospho-D-erythronate + Nicotinamide adenine dinucleotide <-> proton + Nicotinamide adenine dinucleotide - reduced + 2-Oxo-3-hydroxy-4-phosphobutanoate  (cytosol)
   Genes: 1121090.3.peg.1711 or 1121090.3.peg.3105 or 1121090.3.peg.3109 or 1121090.3.peg.3397 or 1121090.3.peg.734

4. Pyridoxine 5-phosphate synthase
   1-deoxy-D-xylulose 5-phosphate + Nicotinamide adenine dinucleotide + O-Phospho-4-hydroxy-L-threonine -> carbon dioxide + 2 Water + proton + Nicotinamide adenine dinucleotide - reduced + Pyridoxine 5-phosphate + hydrogenphosphate  (cytosol)

5. Pyridoxine 5-Phosphate Oxidase
   O2 + Pyridoxine 5-phosphate -> Hydrogen peroxide + Pyridoxal 5-phosphate  (cytosol)
   Genes: g.29556.CDS.3726

6. pyridoxine 5-phosphate oxidase (anaerboic
   Nicotinamide adenine dinucleotide + Pyridoxine 5-phosphate -> proton + Nicotinamide adenine dinucleotide - reduced + Pyridoxal 5-phosphate  (cytosol)
   Genes: 1121090.3.peg.3485

7. Pyridoxine biosynthesis glutamine amidotransferase
   Glyceraldehyde 3-phosphate + L-glutamine + D-ribulose 5-phosphate(2-) -> L-glutamate(1-) + 3 Water + proton + hydrogenphosphate + Pyridoxal 5-phosphate  (cytosol)
   Genes: 1121090.3.peg.1536

8. Pyridoxamine Kinase, EC 2.7.1.35
   ATP + Pyridoxamine -> ADP + proton + Pyridoxamine 5-phosphate  (cytosol)
   Genes: g.29556.CDS.3409 or g.29556.CDS.3649

9. Pyridoxamine 5-Phosphate Oxidase
   Water + O2 + Pyridoxamine 5-phosphate -> Hydrogen peroxide + Ammonium + Pyridoxal 5-phosphate  (cytosol)
   Genes: 1121090.3.peg.3485

10. Pyridoxal Kinase, EC 2.7.1.35
   ATP + Pyridoxal -> ADP + proton + Pyridoxal 5-phosphate  (cytosol)
   Genes: 1121090.3.peg.3239

11. Pyridoxine Kinase, EC 2.7.1.35
   ATP + Pyridoxine -> ADP + proton + Pyridoxine 5-phosphate  (cytosol)
   Genes: g.29556.CDS.3409 or g.29556.CDS.3649

Genes: g.29556.CDS.1755, g.29556.CDS.3500, 1121090.3.peg.1761, g.29556.CDS.3726, 1121090.3.peg.3485, 1121090.3.peg.1711, 1121090.3.peg.3105, 1121090.3.peg.3109, 1121090.3.peg.3397, 1121090.3.peg.734, 1121090.3.peg.1536, g.29556.CDS.3409, g.29556.CDS.3649, 1121090.3.peg.3239

Subsystem: Vitamin B6 metabolism